A KEGG organism pathway
Organism: Bifidobacterium longum subsp. longum BBMN68 (Prokaryotes > Bacteria > Actinomycetota > Bifidobacterium)
Projected from a reference pathway through KEGG orthologs, so not all of it need apply to this organism.

## Genes
  rpoB (BBMN68_970): RpoB [K03043; EC 2.7.7.6]
  rpoC (BBMN68_969): RpoC [K03046; EC 2.7.7.6]
  rpoA (BBMN68_1641): RpoA [K03040; EC 2.7.7.6]
  rpoZ (BBMN68_15): RpoZ [K03060; EC 2.7.7.6]

This pathway is RNA polymerase - Bifidobacterium longum subsp. longum BBMN68.
KEGG pathway blb03020
Class: Genetic Information Processing > Transcription
